bin79.mdl (vicru93/Community-scale-metabolic-modelling-in-AD): Pantothenate and CoA biosynthesis
Organism: an organism or community that the file does not name
13 reactions and 11 genes.
The model file names no subsystems; reactions are grouped by the subsystem or pathway that their identifiers have in BiGG, VMH, KEGG or MetaCyc, so a group may be only a fragment of its pathway.

reaction | equation | compartment | EC | gene rule | PMID
CoA:apo-[acyl-carrier-protein] pantetheinephosphotransferase | CoA + apo-ACP <=> Adenosine 3-5-bisphosphate + ACP | cytosol | 2.7.8.-, 2.7.8.7 | bin79.fa_assembly.RAST.CDS.377 and bin79.fa_assembly.RAST.CDS.377_mRNA | -
ATP:pantothenate 4'-phosphotransferase | ATP + PAN => ADP + H+ + 4-phosphopantothenate | cytosol | 2.7.1.33 | bin79.fa_assembly.RAST.CDS.1740_mRNA and bin79.fa_assembly.RAST.CDS.1740 | -
(R)-4'-Phosphopantothenate:L-cysteine ligase | CTP + L-Cysteine + 4-phosphopantothenate => PPi + CMP + 2 H+ + (R)-4'-Phosphopantothenoyl-L-cysteine | cytosol | 6.3.2.5 | bin79.fa_assembly.RAST.CDS.32 | -
N-[(R)-4'-Phosphopantothenoyl]-L-cysteine carboxy-lyase | H+ + (R)-4'-Phosphopantothenoyl-L-cysteine => CO2 + Phosphopantetheine | cytosol | 4.1.1.36 | bin79.fa_assembly.RAST.CDS.32 | -
ATP:pantetheine-4'-phosphate adenylyltransferase | ATP + Phosphopantetheine => PPi + Dephospho-CoA | cytosol | 2.7.7.3 | bin79.fa_assembly.RAST.CDS.1433_mRNA and bin79.fa_assembly.RAST.CDS.1433 | -
ATP:dephospho-CoA 3'-phosphotransferase | ATP + Dephospho-CoA => ADP + CoA + H+ | cytosol | 2.7.1.24 | bin79.fa_assembly.RAST.CDS.1788_mRNA and bin79.fa_assembly.RAST.CDS.1788 | -
(R)-4'-Phosphopantothenate:L-cysteine ligase | ATP + L-Cysteine + 4-phosphopantothenate => PPi + AMP + 2 H+ + (R)-4'-Phosphopantothenoyl-L-cysteine | cytosol | 6.3.2.5, 6.3.2.51 | bin79.fa_assembly.RAST.CDS.32 | -
ATP:pantothenate 4'-phosphotransferase | ATP + N-Pantothenoylcysteine => ADP + H+ + (R)-4'-Phosphopantothenoyl-L-cysteine | cytosol | 2.7.1.33 | bin79.fa_assembly.RAST.CDS.1740_mRNA and bin79.fa_assembly.RAST.CDS.1740 | -
ATP:pantothenate 4'-phosphotransferase | ATP + Pantetheine => ADP + H+ + Phosphopantetheine | cytosol | 2.7.1.34, 2.7.1.33 | bin79.fa_assembly.RAST.CDS.1740_mRNA and bin79.fa_assembly.RAST.CDS.1740 | -
pyruvate:pyruvate acetaldehydetransferase (decarboxylating) | 2 Pyruvate + H+ => ALCTT + CO2 | cytosol | 2.2.1.6 | - | -
2,3-Dihydroxy-3-methylbutanoate:NADP+ oxidoreductase (isomerizing) | NADPH + H+ + ALCTT => NADP + 2,3-Dihydroxy-isovalerate | cytosol | 1.1.1.86 | - | -
2,3-Dihydroxy-3-methylbutanoate hydro-lyase | 2,3-Dihydroxy-isovalerate => H2O + 3-Methyl-2-oxobutanoate | cytosol | 4.2.1.9 | - | -
5,10-Methylenetetrahydrofolate:3-methyl-2-oxobutanoate hydroxymethyltransferase | H2O + 3-Methyl-2-oxobutanoate + 5-10-Methylenetetrahydrofolate <=> Tetrahydrofolate + 2-Dehydropantoate | cytosol | 2.1.2.11 | bin79.fa_assembly.RAST.CDS.1448 and bin79.fa_assembly.RAST.CDS.1448_mRNA | -

Genes: bin79.fa_assembly.RAST.CDS.32, bin79.fa_assembly.RAST.CDS.1788_mRNA, bin79.fa_assembly.RAST.CDS.1788, bin79.fa_assembly.RAST.CDS.1433_mRNA, bin79.fa_assembly.RAST.CDS.1433, bin79.fa_assembly.RAST.CDS.377, bin79.fa_assembly.RAST.CDS.377_mRNA, bin79.fa_assembly.RAST.CDS.1740_mRNA, bin79.fa_assembly.RAST.CDS.1740, bin79.fa_assembly.RAST.CDS.1448, bin79.fa_assembly.RAST.CDS.1448_mRNA